Generated from BioCyc Pathway/Genome Database (streppneumo/isp): glycogen biosynthesis I (from ADP-D-Glucose)
Organism: an organism or community that the file does not name
3 reactions.
The model file names no subsystems; reactions are grouped by the subsystem or pathway that their identifiers have in BiGG, VMH, KEGG or MetaCyc, so a group may be only a fragment of its pathway.

reaction | equation | compartment | EC | gene rule | PMID
ATP:alpha-D-glucose-1-phosphate adenyltransferase | H+: H + alpha-D-glucose 1-phosphate: C6H11O9P + ATP: C10H12N5O13P3 => ADP-alpha-D-glucose: C16H23N5O15P2 + diphosphate: HO7P2 | CCO-CYTOSOL | - | - | -
ADP-glucose:1,4-alpha-D-glucan 4-alpha-D-glucosyltransferase | ADP-alpha-D-glucose: C16H23N5O15P2 + a 1,4-alpha-D-glucan: => ADP: C10H12N5O10P2 + a 1,4-alpha-D-glucan: | CCO-CYTOSOL | - | - | -
(1->4)-alpha-D-glucan:(1->4)-alpha-D-glucan 6-alpha-D-[(1->4)-alpha-D-glucano]-transferase | a 1,4-alpha-D-glucan: => a glycogen: | CCO-CYTOSOL | - | - | -